AGORA2 Lachnospira nov ERR1022394, a genome-scale metabolic model of Lachnospira nov ERR1022394: subsystems with one or two reactions
Reactions are grouped by the subsystem they have in other AGORA2 strains.

Inositol phosphate metabolism
- 5-Deoxy glucuronic acid <-> 2-deoxy-5-keto-D-gluconic acid in the cytoplasm. 5-deoxy-glucuronate isomerase (EC 5.3.1.-) (EC 5.3.1.30), encoded by ERR1022394.contigs.RAST.CDS.928.
- ATP + 2-deoxy-5-keto-D-gluconic acid -> ADP + 6-phosphonato-5-dehydro-2-deoxy-D-gluconate(3-) + H+ in the cytoplasm. 2-Deoxy-5-Keto-D-gluconate kinase (EC 2.7.1.92), encoded by unknown gene and ERR1022394.contigs.RAST.CDS.928.

Fatty acid oxidation
- acyl carrier protein + Acetyl-CoA <-> Acetyl-ACP + CoA in the cytoplasm. Acetyl Coenzyme A Acp Transacylase (EC 2.3.1.38), encoded by ERR1022394.contigs.RAST.CDS.1973 and (ERR1022394.contigs.RAST.CDS.337 or ERR1022394.contigs.RAST.CDS.1969).
- acyl carrier protein + Malonyl-CoA <-> CoA + Malonyl-[acyl-carrier protein] in the cytoplasm. Malonyl Coenzyme A-Acp Transacylase (EC 2.3.1.85), encoded by ERR1022394.contigs.RAST.CDS.334.

Glutathione metabolism
- L-cysteinylglycine + H2O -> L-cysteine + Glycine in the cytoplasm. Alanyl Aminopeptidase (Cys-Gly) (EC 3.4.11.1, 3.4.11.2, 3.4.11.23, 3.4.13.-, 3.4.13.18), encoded by ERR1022394.contigs.RAST.CDS.2602 or ERR1022394.contigs.RAST.CDS.2490 or ERR1022394.contigs.RAST.CDS.287 or ERR1022394.contigs.RAST.CDS.2972 or ERR1022394.contigs.RAST.CDS.1502.
- L-cysteinylglycine + L-glutamate -> Reduced glutathione + H2O in the cytoplasm. Gamma-glutamyltransferase (EC 2.3.2.2), no gene assigned.

Respiration
- ADP [cytoplasm] + 4 H+ [extracellular] + phosphate [cytoplasm] -> ATP [cytoplasm] + H2O [cytoplasm] + 3 H+ [cytoplasm]. ATP synthase (four protons for one ATP) (EC 3.6.3.14), encoded by (ERR1022394.contigs.RAST.CDS.1141 or ERR1022394.contigs.RAST.CDS.2166) and unknown gene and (ERR1022394.contigs.RAST.CDS.1139 or ERR1022394.contigs.RAST.CDS.2168) and ERR1022394.contigs.RAST.CDS.2172 and unknown gene and (ERR1022394.contigs.RAST.CDS.2164 or ERR1022394.contigs.RAST.CDS.1143) and (ERR1022394.contigs.RAST.CDS.1142 or ERR1022394.contigs.RAST.CDS.2165) and (ERR1022394.contigs.RAST.CDS.2167 or ERR1022394.contigs.RAST.CDS.1140) and unknown gene.
- Reduced ferredoxin -> Oxidized ferredoxin + Hydrogen in the cytoplasm. hydrogen:ferredoxin oxidoreductase (EC 1.12.7.2), no gene assigned.

Biotin metabolism
- Holocarboxylase (biotin covalent bound to Lys residue of apoC) + ATP + Bicarbonate -> ADP + Carboxybiotin-carboxyl-carrier protein + H+ + phosphate in the cytoplasm. biotin-carboxyl-carrier-protein:carbon-dioxide ligase (ADP-forming), encoded by ERR1022394.contigs.RAST.CDS.1925 and ERR1022394.contigs.RAST.CDS.1977 and unknown gene and ERR1022394.contigs.RAST.CDS.1976.
- S-Adenosyl-L-methionine + Dethiobiotin + Sulfur -> Biotin + 5-Deoxyadenosine + H+ + L-methionine in the cytoplasm. Biotin synthase (EC 2.8.1.6), encoded by ERR1022394.contigs.RAST.CDS.1692.

Benzoate degradation
- 2-Carboxy-2,5-dihydro-5-oxofuran-2-acetate + H+ -> 5-Oxo-4,5-dihydrofuran-2-acetate + CO2 in the cytoplasm. 4-carboxymuconolactone decarboxylase (EC 4.1.1.44), encoded by ERR1022394.contigs.RAST.CDS.1516.

Nucleotide sugar metabolism
- dTTP + D-Glucose 1-phosphate + H+ -> dTDP-glucose(2-) + Diphosphate in the cytoplasm. Glucose-1-Phosphate Thymidylyltransferase (EC 2.7.7.24), encoded by ERR1022394.contigs.RAST.CDS.643.
- dTDP-glucose(2-) -> dTDP-4-dehydro-6-deoxy-alpha-D-glucose(2-) + H2O in the cytoplasm. DTDPglucose 4, 6-Dehydratase (EC 4.2.1.46), encoded by ERR1022394.contigs.RAST.CDS.642 or ERR1022394.contigs.RAST.CDS.1453.

Galactose metabolism
- D-Glucose 1-phosphate + H+ + UTP <-> Diphosphate + UDPglucose in the cytoplasm. UTP-Glucose-1-Phosphate Uridylyltransferase (EC 2.7.7.9), no gene assigned.
- UDPglucose <-> UDP-D-galactose(2-) in the cytoplasm. UDPglucose 4-Epimerase (EC 5.1.3.2), encoded by ERR1022394.contigs.RAST.CDS.1550.

tRNA Charging
- L-Glutamyl-tRNA(Glu) + H+ + NADPH -> L-Glutamate 1-semialdehyde + NADP+ + tRNA (Glu) in the cytoplasm. glutamyl-tRNA reductase (EC 1.2.1.70), encoded by ERR1022394.contigs.RAST.CDS.2329.
- ATP + L-glutamate + tRNA (Glu) -> AMP + L-Glutamyl-tRNA(Glu) + Diphosphate in the cytoplasm. Glutamyl-tRNA synthetase (EC 6.1.1.17), encoded by ERR1022394.contigs.RAST.CDS.1610.

Tetrahydrobiopterin metabolism
- GTP + H2O -> 7,8-dihydroneopterin 3-triphosphate(4-) + Formate + H+ in the cytoplasm. GTP Cyclohydrolase I (EC 3.5.4.16), encoded by ERR1022394.contigs.RAST.CDS.534.

Miscellaneous
- CO2 + H2O <-> H+ + Bicarbonate in the cytoplasm. Carboxylic Acid Dissociation (EC 4.2.1.1), encoded by ERR1022394.contigs.RAST.CDS.918.

Butanoate metabolism
- Acetoacetyl-CoA + H+ + NADPH -> (S)-3-hydroxybutanoyl-CoA(4-) + NADP+ in the cytoplasm. acetoacetyl-CoA reductase reversible, encoded by ERR1022394.contigs.RAST.CDS.966.

Oxidative phosphorylation
- H2O + Diphosphate -> H+ + 2 phosphate in the cytoplasm. Inorganic Diphosphatase (EC 3.6.1.1), encoded by ERR1022394.contigs.RAST.CDS.2603 or ERR1022394.contigs.RAST.CDS.2004.

Others
- NADP+ + Protein dithiol <-> H+ + NADPH + Protein disulfide in the cytoplasm. NADPH protein-disulfide oxidoreductase, encoded by ERR1022394.contigs.RAST.CDS.1117.

Lipopolysaccharide biosynthesis
- dTDP-4-dehydro-6-deoxy-L-mannose(2-) + H+ + NADPH <-> dTDP-L-rhamnose + NADP+ in the cytoplasm. dTDP-4-dehydrorhamnose reductase, reversible (EC 1.1.1.133), encoded by ERR1022394.contigs.RAST.CDS.641.

ROS detoxification
- Hydrogen peroxide + Reduced thioredoxin -> 2 H2O + Oxidized thioredoxin in the cytoplasm. hydrogen peroxide reductase (thioredoxin) (EC 1.11.1.7), encoded by ERR1022394.contigs.RAST.CDS.415 or ERR1022394.contigs.RAST.CDS.281.